# Cardiolipin Biosynthesis CL(20:5(5Z,8Z,11Z,14Z,17Z)/18:4(6Z,9Z,12Z,15Z)/20:5(5Z,8Z,11Z,14Z,17Z)/22:5(7Z,10Z,13Z,16Z,19Z)) (SMP0244591)

Organism: Homo sapiens
Category: Metabolite Pathway / Metabolic

## Description
Cardiolipin (CL) is an important component of the inner mitochondrial membrane where it constitutes about 20% of the total lipid composition. It is essential for the optimal function of numerous enzymes that are involved in mitochondrial energy metabolism (Wikipedia). Cardiolipin biosynthesis occurs mainly in the mitochondria, but there also exists an alternative synthesis route for CDP-diacylglycerol that takes place in the endoplasmic reticulum. This second route may supplement this pathway. All membrane-localized enzymes are coloured dark green in the image. First, dihydroxyacetone phosphate (or glycerone phosphate) from glycolysis is used by the cytosolic enzyme glycerol-3-phosphate dehydrogenase [NAD(+)] to synthesize sn-glycerol 3-phosphate. Second, the mitochondrial outer membrane enzyme glycerol-3-phosphate acyltransferase esterifies an acyl-group to the sn-1 position of sn-glycerol 3-phosphate to form 1-acyl-sn-glycerol 3-phosphate (lysophosphatidic acid or LPA). Third, the enzyme 1-acyl-sn-glycerol-3-phosphate acyltransferase converts LPA into phosphatidic acid (PA or 1,2-diacyl-sn-glycerol 3-phosphate) by esterifying an acyl-group to the sn-2 position of the glycerol backbone. PA is then transferred to the inner mitochondrial membrane to continue cardiolipin synthesis. Fourth, magnesium-dependent phosphatidate cytidylyltransferase catalyzes the conversion of PA into CDP-diacylglycerol. Fifth, CDP-diacylglycerol--glycerol-3-phosphate 3-phosphatidyltransferase synthesizes phosphatidylglycerophosphate (PGP). Sixth, phosphatidylglycerophosphatase and protein-tyrosine phosphatase dephosphorylates PGP to form phosphatidylglycerol (PG). Last, cardiolipin synthase catalyzes the synthesis of cardiolipin by transferring a phosphatidyl group from a second CDP-diacylglycerol to PG. It requires a divalent metal cation cofactor.

## Reactions among these elements
1. Dihydroxyacetone phosphate + NADH => Glycerol 3-phosphate + NAD; catalyst: Glycerol-3-phosphate dehydrogenase [NAD(+)], cytoplasmic (GPD1)
2. Eicosapentaenoyl-CoA + Glycerol 3-phosphate => Coenzyme A + LysoPA(20:5(5Z,8Z,11Z,14Z,17Z)/0:0); catalyst: Glycerol-3-phosphate acyltransferase (GPAM)

## Proteins
Glycerol-3-phosphate dehydrogenase [NAD(+)], cytoplasmic (GPD1, P21695); 1-Acyl-sn-glycerol-3-phosphate acyltransferase epsilon (AGPAT5, Q9NUQ2); Phosphatidate cytidylyltransferase 2 (CDS2, O95674); CDP-diacylglycerol--glycerol-3-phosphate 3-phosphatidyltransferase, mitochondrial (PGS1, Q32NB8); Phosphatidylglycerophosphatase and protein-tyrosine phosphatase 1 (PTPMT1, Q8WUK0); Cardiolipin synthase (CRLS1, Q9UJA2); Glycerol-3-phosphate acyltransferase

## Genes in the diagram
GPAM

## Metabolites
Coenzyme A; Cytidine monophosphate; Cytidine triphosphate; Dihydroxyacetone phosphate; Eicosapentaenoyl-CoA; Glycerol 3-phosphate; Hydrogen Ion; LysoPA(20:5(5Z,8Z,11Z,14Z,17Z)/0:0); NAD; NADH; PA(20:5(5Z,8Z,11Z,14Z,17Z)/18:4(6Z,9Z,12Z,15Z)); PG(16:0/16:0); Phosphate; Pyrophosphate; Stearidonoyl-CoA; Water

## References
PMID 16678169, PMID 21173190, PMID 22409430, PMID 18238778, PMID 24549054, PMID 7772607, PMID 14702039, PMID 17974005